De Novo Triacylglycerol Biosynthesis TG(22:1(13Z)/20:4(8Z,11Z,14Z,17Z)/18:3(9Z,12Z,15Z)) (PW174198)

Organism: Rattus norvegicus
Category: Metabolic
Propagated by homology from PW024604

Description
A triglyceride (TG, triacylglycerol, TAG, or triacylglyceride) is an ester derived from glycerol and three fatty acids. Triglycerides are the main constituents of body fat in humans and other animals, as well as vegetable fat. They are also present in the blood to enable the bidirectional transference of adipose fat and blood glucose from the liver, and are a major component of human skin oils. (Wikipedia) De novo biosynthesis of triglycerides is also known as the phosphatidic acid pathway, and it is mainly associated with the liver and adipose tissue. All membrane-localized enzymes are coloured dark green in the image. First, dihydroxyacetone phosphate (or glycerone phosphate) from glycolysis is used by the cytosolic enzyme glycerol-3-phosphate dehydrogenase [NAD(+)] to synthesize sn-glycerol 3-phosphate. Second, the mitochondrial outer membrane enzyme glycerol-3-phosphate acyltransferase esterifies an acyl-group to the sn-1 position of sn-glycerol 3-phosphate to form 1-acyl-sn-glycerol 3-phosphate (lysophosphatidic acid or LPA). The next three steps are localized to the endoplasmic reticulum membrane. The enzyme 1-acyl-sn-glycerol-3-phosphate acyltransferase converts LPA into phosphatidic acid (1,2-diacyl-sn-glycerol 3-phosphate) by esterifying an acyl-group to the sn-2 position of the glycerol backbone. Next, magnesium-dependent phosphatidate phosphatase catalyzes the conversion of phosphatidic acid into diacylglycerol. Last, the enzyme diacylglycerol O-acyltransferase synthesizes triacylglycerol from diacylglycerol and a fatty acyl-CoA.

Reactions among these elements
1. Dihydroxyacetone phosphate + NADH => Glycerol 3-phosphate + NAD; enzyme: Glycerol-3-phosphate dehydrogenase [NAD(+)], cytoplasmic
2. Erucoyl-CoA + Glycerol 3-phosphate => Coenzyme A + LysoPA(22:1(13Z)/0:0); enzyme: Glycerol-3-phosphate acyltransferase (Gpat2)
3. LysoPA(22:1(13Z)/0:0) + Eicosatetraenoyl-CoA => Coenzyme A + PA(22:1(13Z)/20:4(8Z,11Z,14Z,17Z)); enzyme: 1-Acyl-sn-glycerol-3-phosphate acyltransferase
4. PA(22:1(13Z)/20:4(8Z,11Z,14Z,17Z)) + Water => DG(22:1(13Z)/20:4(8Z,11Z,14Z,17Z)/0:0) + Phosphate; enzyme: Phosphatidate phosphatase
5. DG(22:1(13Z)/20:4(8Z,11Z,14Z,17Z)/0:0) + α-Linolenoyl-CoA => TG(22:1(13Z)/20:4(8Z,11Z,14Z,17Z)/18:3(9Z,12Z,15Z)) + Coenzyme A; enzyme: Diacylglycerol O-acyltransferase

Proteins
Glycerol-3-phosphate dehydrogenase [NAD(+)], cytoplasmic (Gpd1, Q5I0F4)

Metabolites
Coenzyme A; DG(22:1(13Z)/20:4(8Z,11Z,14Z,17Z)/0:0); Dihydroxyacetone phosphate; Eicosatetraenoyl-CoA; Erucoyl-CoA; Glycerol 3-phosphate; Hydrogen Ion; LysoPA(22:1(13Z)/0:0); NAD; NADH; PA(22:1(13Z)/20:4(8Z,11Z,14Z,17Z)); Phosphate; TG(22:1(13Z)/20:4(8Z,11Z,14Z,17Z)/18:3(9Z,12Z,15Z)); Water; α-Linolenoyl-CoA